One subsystem of Unnamed model - D-glucose (YanfeiZhang1208/Gear-shifting), a genome-scale metabolic model of Saccharolobus solfataricus: 70 reactions.
The model file names no subsystems; reactions are grouped by the subsystem or pathway that their identifiers have in BiGG, VMH, KEGG or MetaCyc, so a group may be only a fragment of its pathway.

1. T_ABC-transporter_Co2+
   Co2+ [extracellular] + ATP [cytosol] + H2O [cytosol] -> Co2+ [cytosol] + ADP [cytosol] + phosphate [cytosol]

2. T_ABC-transporter_Cu2+
   Cu2+ [extracellular] + ATP [cytosol] + H2O [cytosol] -> Cu2+ [cytosol] + ADP [cytosol] + phosphate [cytosol]

3. T_ABC-transporter_Fe3+
   Fe3+ [extracellular] + ATP [cytosol] + H2O [cytosol] -> Fe3+ [cytosol] + ADP [cytosol] + phosphate [cytosol]

4. T_ABC-transporter_nitrate
   nitrate [extracellular] + ATP [cytosol] + H2O [cytosol] -> nitrate [cytosol] + ADP [cytosol] + phosphate [cytosol]

5. T_trans_xanthine
   xanthine [cytosol] -> xanthine [extracellular]

6. T_trans_CO2
   CO2 [cytosol] <-> CO2 [extracellular]

7. T_trans_H+
   H+ [cytosol] <-> H+ [extracellular]

8. T_trans_H2O
   H2O [cytosol] <-> H2O [extracellular]

9. T_trans_carbon_monoxide
   carbon_monoxide [cytosol] <-> carbon_monoxide [extracellular]

10. T_trans_chloride
   chloride [cytosol] <-> chloride [extracellular]

11. T_trans_oxygen
   oxygen [cytosol] <-> oxygen [extracellular]

12. T_ABC-transporter_(1,4)-beta-xylobiose
   (1,4)-beta-xylobiose [extracellular] + ATP [cytosol] + H2O [cytosol] -> (1,4)-beta-xylobiose [cytosol] + ADP [cytosol] + phosphate [cytosol]

13. T_ABC-transporter_(R)-acetoin
   (R)-acetoin [extracellular] + ATP [cytosol] + H2O [cytosol] -> (R)-acetoin [cytosol] + ADP [cytosol] + phosphate [cytosol]

14. T_ABC-transporter_D-arabinofuranose
   D-arabinofuranose [extracellular] + ATP [cytosol] + H2O [cytosol] -> D-arabinofuranose [cytosol] + ADP [cytosol] + phosphate [cytosol]

15. T_ABC-transporter_D-fucose
   D-fucose [extracellular] + ATP [cytosol] + H2O [cytosol] -> D-fucose [cytosol] + ADP [cytosol] + phosphate [cytosol]

16. T_ABC-transporter_D-mannose
   D-mannose [extracellular] + ATP [cytosol] + H2O [cytosol] -> D-mannose [cytosol] + ADP [cytosol] + phosphate [cytosol]

17. T_ABC-transporter_L-alanine
   L-alanine [extracellular] + ATP [cytosol] + H2O [cytosol] -> L-alanine [cytosol] + ADP [cytosol] + phosphate [cytosol]

18. T_ABC-transporter_L-arabinofuranose
   L-Arabinofuranose [extracellular] + ATP [cytosol] + H2O [cytosol] -> L-Arabinofuranose [cytosol] + ADP [cytosol] + phosphate [cytosol]

19. T_ABC-transporter_L-arginine
   L-arginine [extracellular] + ATP [cytosol] + H2O [cytosol] -> L-arginine [cytosol] + ADP [cytosol] + phosphate [cytosol]

20. T_ABC-transporter_L-aspartate
   L-aspartate [extracellular] + ATP [cytosol] + H2O [cytosol] -> L-aspartate [cytosol] + ADP [cytosol] + phosphate [cytosol]

21. T_ABC-transporter_L-fucopyranose
   L-fucopyranose [extracellular] + ATP [cytosol] + H2O [cytosol] -> L-fucopyranose [cytosol] + ADP [cytosol] + phosphate [cytosol]

22. T_ABC-transporter_L-glutamate
   L-glutamate [extracellular] + ATP [cytosol] + H2O [cytosol] -> L-glutamate [cytosol] + ADP [cytosol] + phosphate [cytosol]

23. T_ABC-transporter_L-histidine
   L-histidine [extracellular] + ATP [cytosol] + H2O [cytosol] -> L-histidine [cytosol] + ADP [cytosol] + phosphate [cytosol]

24. T_ABC-transporter_L-isoleucine
   L-isoleucine [extracellular] + ATP [cytosol] + H2O [cytosol] -> L-isoleucine [cytosol] + ADP [cytosol] + phosphate [cytosol]

25. T_ABC-transporter_L-leucine
   L-leucine [extracellular] + ATP [cytosol] + H2O [cytosol] -> L-leucine [cytosol] + ADP [cytosol] + phosphate [cytosol]

26. T_ABC-transporter_L-methionine
   L-methionine [extracellular] + ATP [cytosol] + H2O [cytosol] -> L-methionine [cytosol] + ADP [cytosol] + phosphate [cytosol]

27. T_ABC-transporter_L-phenylalanine
   L-phenylalanine [extracellular] + ATP [cytosol] + H2O [cytosol] -> L-phenylalanine [cytosol] + ADP [cytosol] + phosphate [cytosol]

28. T_ABC-transporter_L-serine
   L-serine [extracellular] + ATP [cytosol] + H2O [cytosol] -> L-serine [cytosol] + ADP [cytosol] + phosphate [cytosol]

29. T_ABC-transporter_L-threonine
   L-threonine [extracellular] + ATP [cytosol] + H2O [cytosol] -> L-threonine [cytosol] + ADP [cytosol] + phosphate [cytosol]

30. T_ABC-transporter_L-valine
   L-valine [extracellular] + ATP [cytosol] + H2O [cytosol] -> L-valine [cytosol] + ADP [cytosol] + phosphate [cytosol]

31. T_ABC-transporter_N-acetyl-L-glutamate
   N-acetyl-L-glutamate [extracellular] + ATP [cytosol] + H2O [cytosol] -> N-acetyl-L-glutamate [cytosol] + ADP [cytosol] + phosphate [cytosol]

32. T_ABC-transporter_acetone
   Acetone [extracellular] + ATP [cytosol] + H2O [cytosol] -> Acetone [cytosol] + ADP [cytosol] + phosphate [cytosol]

33. T_ABC-transporter_alpha-D-xylopyranose
   alpha-D-xylopyranose [extracellular] + ATP [cytosol] + H2O [cytosol] -> alpha-D-xylopyranose [cytosol] + ADP [cytosol] + phosphate [cytosol]

34. T_ABC-transporter_beta-D-fructofuranose
   beta-D-fructofuranose [extracellular] + ATP [cytosol] + H2O [cytosol] -> beta-D-fructofuranose [cytosol] + ADP [cytosol] + phosphate [cytosol]

35. T_ABC-transporter_beta-D-galactose
   beta-D-galactose [extracellular] + ATP [cytosol] + H2O [cytosol] -> beta-D-galactose [cytosol] + ADP [cytosol] + phosphate [cytosol]

36. T_ABC-transporter_carbonic_acid
   carbonic_acid [extracellular] + ATP [cytosol] + H2O [cytosol] -> carbonic_acid [cytosol] + ADP [cytosol] + phosphate [cytosol]

37. T_ABC-transporter_citric_acid
   citric_acid [extracellular] + ATP [cytosol] + H2O [cytosol] -> citric_acid [cytosol] + ADP [cytosol] + phosphate [cytosol]

38. T_ABC-transporter_ethanol
   ethanol [extracellular] + ATP [cytosol] + H2O [cytosol] -> ethanol [cytosol] + ADP [cytosol] + phosphate [cytosol]

39. T_ABC-transporter_glycine
   glycine [extracellular] + ATP [cytosol] + H2O [cytosol] -> glycine [cytosol] + ADP [cytosol] + phosphate [cytosol]

40. T_ABC-transporter_inosine
   inosine [extracellular] + ATP [cytosol] + H2O [cytosol] -> inosine [cytosol] + ADP [cytosol] + phosphate [cytosol]

41. T_ABC-transporter_isopropanol
   isopropanol [extracellular] + ATP [cytosol] + H2O [cytosol] -> isopropanol [cytosol] + ADP [cytosol] + phosphate [cytosol]

42. T_ABC-transporter_lactose
   lactose [extracellular] + ATP [cytosol] + H2O [cytosol] -> lactose [cytosol] + ADP [cytosol] + phosphate [cytosol]

43. T_ABC-transporter_lactulose
   lactulose [extracellular] + ATP [cytosol] + H2O [cytosol] -> lactulose [cytosol] + ADP [cytosol] + phosphate [cytosol]

44. T_ABC-transporter_melibiose
   melibiose [extracellular] + ATP [cytosol] + H2O [cytosol] -> melibiose [cytosol] + ADP [cytosol] + phosphate [cytosol]

45. T_ABC-transporter_n-propanol
   n-propanol [extracellular] + ATP [cytosol] + H2O [cytosol] -> n-propanol [cytosol] + ADP [cytosol] + phosphate [cytosol]

46. T_ABC-transporter_phenol
   Phenol [extracellular] + ATP [cytosol] + H2O [cytosol] -> Phenol [cytosol] + ADP [cytosol] + phosphate [cytosol]

47. T_ABC-transporter_raffinose
   raffinose [extracellular] + ATP [cytosol] + H2O [cytosol] -> raffinose [cytosol] + ADP [cytosol] + phosphate [cytosol]

48. T_ABC-transporter_succinic_acid
   succinic_acid [extracellular] + ATP [cytosol] + H2O [cytosol] -> succinic_acid [cytosol] + ADP [cytosol] + phosphate [cytosol]

49. T_ABC-transporter_sucrose
   sucrose [extracellular] + ATP [cytosol] + H2O [cytosol] -> sucrose [cytosol] + ADP [cytosol] + phosphate [cytosol]

50. T_ABC-transporter_trehalose
   trehalose [extracellular] + ATP [cytosol] + H2O [cytosol] -> trehalose [cytosol] + ADP [cytosol] + phosphate [cytosol]

51. T_trans_ammonium
   ammonium [cytosol] <-> ammonium [extracellular]

52. T_trans_hydrogen_sulfide
   hydrogen_sulfide [cytosol] <-> hydrogen_sulfide [extracellular]

53. T_trans_sulfate
   sulfate [cytosol] <-> sulfate [extracellular]

54. T_ABC-transporter_dihydrogen_phosphate
   dihydrogen_phosphate [extracellular] + ATP [cytosol] + H2O [cytosol] -> dihydrogen_phosphate [cytosol] + ADP [cytosol] + phosphate [cytosol]

55. T_symporter_L-asparagine
   L-asparagine [cytosol] + 2 Na+ [cytosol] <-> L-asparagine [extracellular] + 2 Na+ [extracellular]

56. T_symporter_(S)-lactic_acid
   (S)-lactic_acid [cytosol] + 2 H+ [cytosol] <-> (S)-lactic_acid [extracellular] + 2 H+ [extracellular]

57. T_symporter_Na+
   Na+ [cytosol] + 2 H+ [cytosol] <-> Na+ [extracellular] + 2 H+ [extracellular]

58. T_antiporter_Ca2+
   Ca2+ [cytosol] + Na+ [extracellular] <-> Ca2+ [extracellular] + Na+ [cytosol]

59. T_symporter_L-proline
   L-proline [cytosol] + 2 Na+ [cytosol] <-> L-proline [extracellular] + 2 Na+ [extracellular]

60. carb_degra-arabinan_unknown-arabinan-hydrolase-extra
   Arabinan [extracellular] + H2O [cytosol] -> L-arabinobiose [extracellular]

61. T_ABC-transporter_L-arabinobiose
   L-arabinobiose [extracellular] + ATP [cytosol] + H2O [cytosol] -> L-arabinobiose [cytosol] + ADP [cytosol] + phosphate [cytosol]

62. carb_degra-cellulose_3.2.1.4_cellulase-extra
   cellulose [extracellular] + H2O [cytosol] -> cellobiose [extracellular]

63. T_ABC-transporter_cellobiose
   cellobiose [extracellular] + ATP [cytosol] + H2O [cytosol] -> cellobiose [cytosol] + ADP [cytosol] + phosphate [cytosol]

64. carb_degra-glycogen_3.2.1.1_3.2.1.3_glycogen-hydrolase-extra
   Glycogen C6H10O5 [extracellular] + 0.4 H2O [cytosol] -> 0.4 beta-maltose [extracellular] + 0.4 maltotriose [extracellular]

65. T_ABC-transporter_beta-maltose
   beta-maltose [extracellular] + ATP [cytosol] + H2O [cytosol] -> beta-maltose [cytosol] + ADP [cytosol] + phosphate [cytosol]

66. T_ABC-transporter_maltotriose
   maltotriose [extracellular] + ATP [cytosol] + H2O [cytosol] -> maltotriose [cytosol] + ADP [cytosol] + phosphate [cytosol]

67. carb_degra-starch_3.2.1.1_3.2.1.3_starch-hydrolase-extra
   Starch C12H20O10 [extracellular] + 0.4 H2O [cytosol] -> 0.4 beta-maltose [extracellular] + 0.4 maltotriose [extracellular]

68. carb_degra-melezitose_melezitose-thermal-hydrolyzation
   melezitose [extracellular] + H2O [cytosol] -> turanose [extracellular] + beta-D-glucose [extracellular]

69. T_ABC-transporter_beta-D-glucose
   beta-D-glucose [extracellular] + ATP [cytosol] + H2O [cytosol] -> beta-D-glucose [cytosol] + ADP [cytosol] + phosphate [cytosol]

70. T_trans_phosphate
   phosphate [extracellular] -> phosphate [cytosol]

Subsystem: Transport